manualGapfilling (sysbiolux/ISB705MetabolicNetworkModeling): Glycine, serine and threonine metabolism
Organism: Arabidopsis thaliana
20 reactions and 24 genes.

- ATP_c + L-Aspartate_c => 4-Phospho-L-aspartate + ADP_c in the unknownCompartment3. bifunctional aspartate kinase/homoserine dehydrogenase / AK-HSDH, encoded by AK-HSDH I or AK-HSDH II. GENE_LIST: AT1G31230 AT4G19710
Gene Name:
Enzyme Name: bifunctional aspartate kinase/homoserine dehydrogenase / AK-HSDH
EC: 1.1.1.3
- 4-Phospho-L-aspartate + H+_c + NADPH => L-Aspartate 4-semialdehyde + NADP+ + Orthophosphate_c in the unknownCompartment3. semialdehyde dehydrogenase family protein, encoded by AT1G14810. GENE_LIST: AT1G14810
Gene Name:
Enzyme Name: semialdehyde dehydrogenase family protein
EC: 1.2.1.11
- H+_c + L-Aspartate 4-semialdehyde + NADH => L-Homoserine + NAD+ in the unknownCompartment3. bifunctional aspartate kinase/homoserine dehydrogenase / AK-HSDH, encoded by AK-HSDH I or AK-HSDH II. GENE_LIST: AT1G31230 AT4G19710
Gene Name:
Enzyme Name: bifunctional aspartate kinase/homoserine dehydrogenase / AK-HSDH
EC: 1.1.1.3
- ATP_c + L-Homoserine => ADP_c + O-Phospho-L-homoserine in the unknownCompartment3. homoserine kinase (HSK), encoded by HSK. GENE_LIST: AT2G17265
Gene Name:
Enzyme Name: homoserine kinase (HSK)
EC: 2.7.1.39
- H2O_c + O-Phospho-L-homoserine => L-Threonine + Orthophosphate_c in the unknownCompartment3. threonine synthase, putative, encoded by AT1G72810 or MTO2. GENE_LIST: AT1G72810 AT4G29840
Gene Name:
Enzyme Name: threonine synthase, putative
EC: 4.2.3.1
- L-Threonine => 2-Oxobutanoate + NH3_c in the unknownCompartment3. threonine ammonia-lyase / threonine dehydratase / threonine deaminase (OMR1), encoded by OMR1. GENE_LIST: AT3G10050
Gene Name:
Enzyme Name: threonine ammonia-lyase / threonine dehydratase / threonine deaminase (OMR1)
EC: 4.3.1.19
- 2-Oxobutanoate + L-Cysteine + NH3_c => H2O_c + L-Cystathionine in the unknownCompartment3. L-Cystathionine Lysteine-lyase (deaminating), no gene assigned. GENE_LIST:
Gene Name:
Enzyme Name: L-Cystathionine Lysteine-lyase (deaminating)
EC: 4.4.1.1
- L-Serine_c + Tetrahydrofolate <=> 5,10-Methylenetetrahydrofolate + Glycine_c + H2O_c in the unknownCompartment3. glycine hydroxymethyltransferase, putative / serine hydroxymethyltransferase, putative / serine/threonine aldolase, putative, encoded by SHM6 or SHM7 or EDA36 or SHM4 or SHM3 or SHM1. GENE_LIST: AT1G22020 AT1G36370 AT4G13890 AT4G13930 AT4G32520 AT4G37930
Gene Name:
Enzyme Name: glycine hydroxymethyltransferase, putative / serine hydroxymethyltransferase, putative / serine/threonine aldolase, putative
EC: 2.1.2.1
- ATP_c + Glycine_c + tRNA(Gly)_c => AMP_c + Glycyl-tRNA(Gly)_c + Pyrophosphate_c in the unknownCompartment3. tRNA synthetase class II (G, H, P and S) family protein, encoded by AT1G29870 or AT1G29880. GENE_LIST: AT1G29870 AT1G29880
Gene Name:
Enzyme Name: tRNA synthetase class II (G, H, P and S) family protein
EC: 6.1.1.14
- H2O_c + O-Phospho-L-serine => L-Serine_c + Orthophosphate_c in the unknownCompartment3. phosphoserine phosphatase, encoded by PSP. GENE_LIST: AT1G18640
Gene Name:
Enzyme Name: phosphoserine phosphatase
EC: 3.1.3.3
- ATP_c + L-Serine_c + tRNA(Ser)_c => AMP_c + L-Seryl-tRNA(Ser)_c + Pyrophosphate_c in the unknownCompartment3. seryl-tRNA synthetase, putative / serine--tRNA ligase, putative, encoded by AT5G27470. GENE_LIST: AT5G27470
Gene Name:
Enzyme Name: seryl-tRNA synthetase, putative / serine--tRNA ligase, putative
EC: 6.1.1.11
- L-Homocysteine + L-Serine_c => H2O_c + L-Cystathionine in the unknownCompartment3. cystathionine beta-synthase, no gene assigned. GENE_LIST:
Gene Name:
Enzyme Name: cystathionine beta-synthase
EC: 4.2.1.22
- ATP_c + L-Threonine + tRNA(Thr)_c => AMP_c + L-Threonyl-tRNA(Thr)_c + Pyrophosphate_c in the unknownCompartment3. threonyl-tRNA synthetase, encoded by AT5G26830. GENE_LIST: AT5G26830
Gene Name:
Enzyme Name: threonyl-tRNA synthetase
EC: 6.1.1.3
- Glyoxylate + L-Serine_x => Glycine_x + Hydroxypyruvate in the unknownCompartment8. serine-glyoxylate aminotransferase-related, encoded by AGT. GENE_LIST: AT2G13360
Gene Name:
Enzyme Name: serine-glyoxylate aminotransferase-related
EC: 2.6.1.45
- H+_x + Hydroxypyruvate + NADH_x => D-Glycerate_x + NAD+_x in the unknownCompartment8. hydroxypyruvate reductase, no gene assigned. GENE_LIST:
Gene Name:
Enzyme Name: hydroxypyruvate reductase
EC: 1.1.1.26 1.1.1.81
- 5,10-Methylenetetrahydrofolate + Glycine_m + H2O_m <=> L-Serine_m + Tetrahydrofolate in the unknownCompartment5. glycine hydroxymethyltransferase, putative / serine hydroxymethyltransferase, putative / serine/threonine aldolase, putative, encoded by SHM6 or SHM7 or EDA36 or SHM4 or SHM3 or SHM1. GENE_LIST: AT1G22020 AT1G36370 AT4G13890 AT4G13930 AT4G32520 AT4G37930
Gene Name:
Enzyme Name: glycine hydroxymethyltransferase / serine hydroxymethyltransferase / serine/threonine aldolase (SHM1) glycine hydroxymethyltransferase, putative / serine hydroxymethyltransferase, putative / serine/threonine aldolase, putative
EC: 2.1.2.1
- 3-Phospho-D-glycerate_c + NAD+ => 3-Phosphonooxypyruvate + H+_c + NADH in the unknownCompartment3. D-3-phosphoglycerate dehydrogenase, putative / 3-PGDH, putative, encoded by PGDH or AT3G19480 or EDA9. GENE_LIST: AT1G17745 AT3G19480 AT4G34200
Gene Name:
Enzyme Name: D-3-phosphoglycerate dehydrogenase, putative / 3-PGDH, putative
EC: 1.1.1.95
- 3-Phosphonooxypyruvate + L-Glutamate_c => 2-Oxoglutarate_c + O-Phospho-L-serine in the unknownCompartment3. phosphoserine aminotransferase, putative, encoded by AT2G17630 or PSAT. GENE_LIST: AT2G17630 AT4G35630
Gene Name:
Enzyme Name: phosphoserine aminotransferase, putative
EC: 2.6.1.52
- 3-Phospho-D-glycerate_p + ADP_p <=> ATP_p + D-Glycerate_p in the unknownCompartment6. glycerate kinase, no gene assigned. GENE_LIST:
Gene Name:
Enzyme Name: glycerate kinase
EC: 2.7.1.31
- ATP_c + Choline => ADP_c + Choline phosphate in the unknownCompartment3. ATP:choline phosphotransferase, no gene assigned. GENE_LIST:
Gene Name:
Enzyme Name: ATP:choline phosphotransferase
EC: 2.7.1.32

Genes: AK-HSDH I, AK-HSDH II, AGT, SHM6, SHM7, EDA36, SHM4, SHM3, SHM1, OMR1, AT1G72810, MTO2, PGDH, AT3G19480, EDA9, HSK, AT1G14810, AT1G29870, AT1G29880, AT5G27470, AT5G26830, AT2G17630, PSAT, PSP